One subsystem of Zm_model_may_16_anaerobic_GF_2026_isobutanol (nnguyen3/Zmobilis-OptKnock), a genome-scale metabolic model of Zymomonas mobilis subsp. mobilis ZM4 = ATCC 31821: 5 reactions and 7 genes.

- ATP + (R)-Glycerate => H+ + 3-Phospho-D-glycerate + ADP in the cytosol. Glycerate kinase (EC 2.7.1.31), encoded by ZMO1_ZMO0059.
- H+ + Dehydroglycine + H2O => Glyoxylate + Ammonium in the cytosol. Dehydroglycine Hydratase, no gene assigned.
- H+ + 2 Glyoxylate => 2-Hydroxy-3-oxopropanoate + CO2 in the cytosol. Glyoxalate carboligase (EC 4.1.1.47), encoded by ZMO1_ZMO0687 or ZMO1_ZMO1139.
- H+ + Glyoxylate + NADH => Glycolate + NAD+ in the cytosol. Glycolate dehydrogenase (NAD) (EC 1.1.1.26, 1.1.1.29, 1.1.1.79), encoded by ZMO1_ZMO0157 or ZMO1_ZMO1237 or ZMO1_ZMO1685 or ZMO1_ZMO1883 or ZMO1_ZMO1685 or ZMO1_ZMO1883.
- H+ + Glyoxylate + NADPH => Glycolate + NADP+ in the cytosol. Glycolate dehydrogenase (NADP) (EC 1.1.1.79), encoded by ZMO1_ZMO1685 or ZMO1_ZMO1883 or ZMO1_ZMO0157 or ZMO1_ZMO1237 or ZMO1_ZMO1685 or ZMO1_ZMO1883.

Subsystem: Glyoxylate Metabolism